One subsystem of filtered-Reactions.tbl (DriesClose/Validation-PaRMMoSaHN), a genome-scale metabolic model of an organism or community that the file does not name: 27 reactions and 5 genes.

1. L-Leucine:2-oxoglutarate aminotransferase, EC 2.6.1.42
   2-Oxoglutarate + L-Leucine ⇌ L-Glutamate + 4MOP  (cytosol)
   Genes: OCPOBL_25670

2. L-Valine:2-oxoglutarate aminotransferase, EC 2.6.1.42
   2-Oxoglutarate + L-Valine ⇌ L-Glutamate + 3-Methyl-2-oxobutanoate  (cytosol)
   Genes: OCPOBL_25670

3. L-Isoleucine:2-oxoglutarate aminotransferase, EC 2.6.1.42
   2-Oxoglutarate + L-Isoleucine ⇌ L-Glutamate + 3MOP  (cytosol)
   Genes: OCPOBL_25670

4. (S)-3-methyl-2-oxopentanoate:NAD+ 2-oxidoreductase (CoA-methylbutanoylating), EC 1.2.1.25
   NAD + CoA + 3MOP → CO2 + NADH + 2-Methylbutyryl-CoA  (cytosol)
   Genes: OCPOBL_27255

5. 3-methyl-2-oxobutanoate:NAD+ oxidoreductase (CoA-mehtylpropanoylating), EC 1.2.1.25
   NAD + CoA + 3-Methyl-2-oxobutanoate → CO2 + NADH + Isobutyryl-CoA  (cytosol)
   Genes: OCPOBL_27255

6. 4-methyl-2-oxopentanoate:NAD+ oxidoreductase (CoA-mehtylpropanoylating), EC 1.2.1.25
   NAD + CoA + 4MOP → CO2 + NADH + Isovaleryl-CoA  (cytosol)
   Genes: OCPOBL_27255

7. Butyryl-[acyl-carrier protein]:malonyl-CoA C-acyltransferase(decarboxylating, oxoacyl- and enoyl-reducing), EC 1.3.1.9
   H+ + NADH + But-2-enoyl-[acyl-carrier protein] → NAD + Butyryl-ACP  (cytosol)
   Genes: OCPOBL_12825

8. butyryl-[acyl-carrier protein]:malonyl-[acyl-carrier-protein] C-acyltransferase (decarboxylating), EC 2.3.1.179, 2.3.1.41
   H+ + Butyryl-ACP + Malonyl-acyl-carrierprotein- → CO2 + ACP + 3-Oxohexanoyl-[acp]  (cytosol)
   Genes: OCPOBL_03330 or OCPOBL_12785

9. Tetradecanoyl-[acyl-carrier protein]:malonyl-CoA C-acyltransferase(decarboxylating, oxoacyl- and enoyl-reducing), EC 1.3.1.9
   H+ + NADH + (2E)-Tetradecenoyl-[acp] → NAD + Myristoyl-ACP  (cytosol)
   Genes: OCPOBL_12825

10. Tetradecanoyl-[acyl-carrier protein]:malonyl-[acyl-carrier-protein] C-acyltransferase (decarboxylating), EC 2.3.1.179, 2.3.1.41
   H+ + Myristoyl-ACP + Malonyl-acyl-carrierprotein- → CO2 + ACP + 3-oxohexadecanoyl-acp  (cytosol)
   Genes: OCPOBL_03330 or OCPOBL_12785

11. Dodecanoyl-[acyl-carrier protein]:malonyl-CoA C-acyltransferase(decarboxylating, oxoacyl- and enoyl-reducing), EC 1.3.1.9
   H+ + NADH + (2E)-Dodecenoyl-[acp] → NAD + Dodecanoyl-ACP  (cytosol)
   Genes: OCPOBL_12825

12. dodecanoyl-[acyl-carrier-protein]:malonyl-[acyl-carrier-protein] C-acyltransferase (decarboxylating), EC 2.3.1.179, 2.3.1.41
   H+ + Dodecanoyl-ACP + Malonyl-acyl-carrierprotein- → CO2 + ACP + 3-oxotetradecanoyl-acp  (cytosol)
   Genes: OCPOBL_03330 or OCPOBL_12785

13. Octanoyl-[acyl-carrier protein]:malonyl-CoA C-acyltransferase(decarboxylating, oxoacyl- and enoyl-reducing), EC 1.3.1.9
   H+ + NADH + (2E)-Octenoyl-[acp] → NAD + Octanoyl-ACP  (cytosol)
   Genes: OCPOBL_12825

14. Octanoyl-[acyl-carrier protein]:malonyl-[acyl-carrier-protein] C-acyltransferase (decarboxylating), EC 2.3.1.179, 2.3.1.41
   H+ + Octanoyl-ACP + Malonyl-acyl-carrierprotein- → CO2 + 3-oxodecanoyl-acp + ACP  (cytosol)
   Genes: OCPOBL_03330 or OCPOBL_12785

15. Hexanoyl-[acyl-carrier protein]:malonyl-CoA C-acyltransferase(decarboxylating, oxoacyl- and enoyl-reducing), EC 1.3.1.9
   H+ + NADH + (2E)-Hexenoyl-[acp] → NAD + Hexanoyl-ACP  (cytosol)
   Genes: OCPOBL_12825

16. hexanoyl-[acyl-carrier protein]:malonyl-[acyl-carrier-protein] C-acyltransferase (decarboxylating), EC 2.3.1.179, 2.3.1.41
   H+ + Hexanoyl-ACP + Malonyl-acyl-carrierprotein- → CO2 + ACP + 3-oxooctanoyl-acp  (cytosol)
   Genes: OCPOBL_03330 or OCPOBL_12785

17. Decanoyl-[acyl-carrier protein]:malonyl-CoA C-acyltransferase(decarboxylating, oxoacyl- and enoyl-reducing), EC 1.3.1.9
   H+ + NADH + (2E)-Decenoyl-[acp] → NAD + Decanoyl-ACP  (cytosol)
   Genes: OCPOBL_12825

18. Decanoyl-[acyl-carrier protein]:malonyl-[acyl-carrier-protein] C-acyltransferase (decarboxylating), EC 2.3.1.179, 2.3.1.41
   H+ + Decanoyl-ACP + Malonyl-acyl-carrierprotein- → CO2 + ACP + 3-oxododecanoyl-acp  (cytosol)
   Genes: OCPOBL_03330 or OCPOBL_12785

19. Hexadecanoyl-[acyl-carrier protein]:malonyl-CoA C-acyltransferase(decarboxylating, oxoacyl- and enoyl-reducing), EC 1.3.1.9
   H+ + NADH + (2E)-Hexadecenoyl-[acp] → NAD + hexadecanoyl-acp  (cytosol)
   Genes: OCPOBL_12825

20. Acyl-[acyl-carrier-protein]:malonyl-[acyl-carrier-protein] C-acyltransferase (decarboxylating), EC 2.3.1.179, 2.3.1.41
   H+ + Malonyl-acyl-carrierprotein- + Acetyl-ACP → CO2 + ACP + Acetoacetyl-ACP  (cytosol)
   Genes: OCPOBL_03330 or OCPOBL_12785

21. acyl-[acyl-carrier-protein]:NAD+ oxidoreductase, EC 1.3.1.9
   H+ + NADH + trans-2,3-Dehydroacyl-[acyl-carrier protein] → NAD + Acyl-[acyl-carrier protein]  (cytosol)
   Genes: OCPOBL_12825

22. rxn07579, EC 1.3.1.9
   H+ + NADH + (2E)-Octadecenoyl-[acp] → NAD + Stearoyl-[acyl-carrier protein]  (cytosol)
   Genes: OCPOBL_12825

23. enoyl-[acyl-carrier-protein] reductase (NADH) (n-C12:1), EC 1.3.1.9
   H+ + NADH + trans-3-cis-5-dodecenoyl-[acyl-carrier protein] ⇌ NAD + cis-dodec-5-enoyl-[acyl-carrier protein]  (cytosol)
   Genes: OCPOBL_12825

24. enoyl-[acyl-carrier-protein] reductase (NADH) (n-C14:1), EC 1.3.1.9
   H+ + NADH + trans-3-cis-7-myristoleoyl-[acyl-carrier protein] ⇌ NAD + Tetradecenoyl-ACP  (cytosol)
   Genes: OCPOBL_12825

25. trans hexadecenoyl-[acp] reductase, EC 1.3.1.9
   H+ + NADH + (2E)-Hexadecenoyl-[acp] → NAD + Palmitoyl-ACP  (cytosol)
   Genes: OCPOBL_12825

26. enoyl-[acyl-carrier-protein] reductase (NADH) (n-C16:1), EC 1.3.1.9
   H+ + NADH + trans-3-cis-9-palmitoleoyl-[acyl-carrier protein] ⇌ NAD + Hexadecenoyl-ACP  (cytosol)
   Genes: OCPOBL_12825

27. enoyl-[acyl-carrier-protein] reductase (NADH) (n-C18:1), EC 1.3.1.9
   H+ + NADH + trans-3-cis-11-vacceoyl-[acyl-carrier protein] ⇌ NAD + Octadecenoyl-ACP  (cytosol)
   Genes: OCPOBL_12825

Subsystem: even iso-branched-chain fatty acid biosynthesis